Energy Metabolism in an organism or community that the file does not name
Subsystem of SRR9220393.asm1 (Gibbons-Lab/2021_microbiome_course_data), a genome-scale metabolic model of an organism or community that the file does not name. It holds 7 reactions and 15 genes.
The model file names no subsystems; reactions are grouped by the subsystem or pathway that their identifiers have in BiGG, VMH, KEGG or MetaCyc, so a group may be only a fragment of its pathway.

1. Cytochrome-c oxidase (2 protons translocated) periplasm (CYOO2pp), EC 1.9.3.1
   2 Ferrocytochrome C [cytosol] + 4 H+ [cytosol] + 0.5 O2 [cytosol] -> 2 Ferricytochrome c [cytosol] + H2O [cytosol] + 2 H+ [periplasm]
   Genes: k141_220_13 and k141_220_14

2. Cytochrome b Cytochrome c electron transfer (CYTBCYTC)
   Ferricytochrome c + Ferrocytochrome c C42H53FeN8O6S2 <-> Ferricytochrome b + Ferrocytochrome C  (cytosol)
   Genes: k141_110_2

3. Cytochrome b Menaquinone oxidoreductase (CYTBMQOR2pp)
   2 Ferricytochrome b [cytosol] + Menaquinol 8 [cytosol] -> 2 Ferrocytochrome c C42H53FeN8O6S2 [cytosol] + 2 H+ [periplasm] + Menaquinone 8 [cytosol]
   Genes: k141_210_26

4. Menaquinone:FAD oxidoreductase (FADMQOR)
   FADH2 + Menaquinone 8 -> FAD + Menaquinol 8  (cytosol)
   Genes: k141_102_2 or k141_102_3 or k141_259_69

5. Menaquinone cytochrome oxidoreductase (periplasmic) 3 proton translocated / 2e- (CYTMQOR3pp)
   2 Ferricytochrome c [cytosol] + H+ [cytosol] + Menaquinol 8 [cytosol] -> 2 Ferrocytochrome C [cytosol] + 3 H+ [periplasm] + Menaquinone 8 [cytosol]
   Genes: k141_200_8

6. Formate Dehydrogenase (menaquinone-8) (periplasm) 2 protons (FDH5r2pp), EC 1.2.2.1
   Formate [periplasm] + 3 H+ [cytosol] + Menaquinone 8 [cytosol] -> CO2 [periplasm] + 2 H+ [periplasm] + Menaquinol 8 [cytosol]
   Genes: k141_114_11 and k141_200_9

7. Hydrogenase (menaquinone8: 2 protons) (HYD2)
   Hydrogen [cytosol] + 2 H+ [cytosol] + Menaquinone 8 [cytosol] -> 2 H+ [extracellular space] + Menaquinol 8 [cytosol]
   Genes: k141_114_9 and k141_199_155 and k141_61_51 and k141_61_69 and k141_61_70

Genes: k141_220_13, k141_220_14, k141_110_2, k141_210_26, k141_200_8, k141_102_2, k141_102_3, k141_259_69, k141_114_11, k141_200_9, k141_114_9, k141_199_155, k141_61_51, k141_61_69, k141_61_70